Path2Models BMID000000140803: Vitamin B6 metabolism
Organism: Saprospira grandis (strain Lewin)
7 reactions and 3 genes.
The model assigns no subsystems; reactions are grouped by the KEGG pathway of their KEGG reaction, so a group may be only a fragment of its pathway. Arrows are two-way because the pipeline did not curate directions.

1. Pyridoxamine:oxygen oxidoreductase (deaminating), EC 1.4.3.5
   H2O + dioxygen + pyridoxaminium(1+) <=> NH4(+) + hydrogen peroxide + pyridoxal  (intracellular)
   Genes: SGRA_2274

2. Pyridoxamine-5'-phosphate:oxygen oxidoreductase (deaminating), EC 1.4.3.5
   H2O + pyridoxamine 5'-phosphate(1-) + dioxygen <=> NH4(+) + pyridoxal 5'-phosphate + hydrogen peroxide  (intracellular)
   Genes: SGRA_2274

3. Pyridoxine 5-phosphate:oxygen oxidoreductase, EC 1.4.3.5
   dioxygen + pyridoxine 5'-phosphate(2-) <=> pyridoxal 5'-phosphate + hydrogen peroxide  (intracellular)
   Genes: SGRA_2274

4. Pyridoxine:oxygen oxidoreductase (deaminating), EC 1.1.3.12, 1.4.3.5
   dioxygen + pyridoxine <=> hydrogen peroxide + pyridoxal  (intracellular)
   Genes: SGRA_2274

5. Pyridoxine:NADP+ 4-oxidoreductase, EC 1.1.1.65
   H(+) + pyridoxal + NADPH <=> pyridoxine + NADP(+)  (intracellular)
   Genes: SGRA_2274

6. O-Phospho-4-hydroxy-L-threonine:2-oxoglutarate aminotransferase, EC 2.6.1.52
   2-oxoglutarate + 4-(phosphonooxy)-L-threonine <=> (R)-3-hydroxy-2-oxo-4-(phosphonatoooxy)butanoate + L-glutamate  (intracellular)
   Genes: SGRA_2476

7. pyridoxine 5'-phosphate synthase, EC 2.6.99.2
   H(+) + 2 H2O + pyridoxine 5'-phosphate(2-) + phosphate <=> 3-ammonio-2-oxopropyl phosphate(1-) + 1-deoxy-D-xylulose 5-phosphate(2-)  (intracellular)
   Genes: SGRA_2839